Pathway: Galactose metabolism - Arthrobacter sp. 7749
KEGG pathway artq00052
Organism: Arthrobacter sp. 7749 (Prokaryotes > Bacteria > Actinomycetota > Arthrobacter)
Genes are placed on KEGG's reference pathway by orthology. The organism may not use every step.
Class: Metabolism > Carbohydrate metabolism

Galactose degradation, Leloir pathway, galactose => alpha-D-glucose-1P (module M00632, complete in this genome):
1. D-Galactose <=> alpha-D-Galactose (R10619, EC 5.1.3.3). Catalysed by aldose 1-epimerase: CGQ24_08705.
2. alpha-D-Galactose => alpha-D-Galactose 1-phosphate. ATP + alpha-D-Galactose <=> ADP + alpha-D-Galactose 1-phosphate (R01092, EC 2.7.1.6). Catalysed by galactokinase: galK (CGQ24_04210).
3. alpha-D-Galactose 1-phosphate + UDP-glucose <=> UDP-alpha-D-galactose + D-Glucose 1-phosphate. UDP-glucose + alpha-D-Galactose 1-phosphate <=> D-Glucose 1-phosphate + UDP-alpha-D-galactose (R00955, EC 2.7.7.12). Catalysed by UDPglucose--hexose-1-phosphate uridylyltransferase: galT (CGQ24_04215).
4. UDP-alpha-D-galactose <=> UDP-glucose. UDP-glucose <=> UDP-alpha-D-galactose (R00291, EC 5.1.3.2). Catalysed by UDP-glucose 4-epimerase: galE (CGQ24_11840).

Further reactions:
* D-Tagatose 6-phosphate <=> D-Tagatose 1,6-bisphosphate. D-Tagatose 6-phosphate + ATP <=> D-Tagatose 1,6-bisphosphate + ADP (R03236, EC 2.7.1.11). Catalysed by ATP-dependent phosphofructokinase / diphosphate-dependent phosphofructokinase: CGQ24_06470.
* D-Galactose <=> D-Tagatose (R13545, EC 5.3.1.4). Catalysed by L-arabinose isomerase: CGQ24_00895.
* alpha-D-Glucose <=> alpha-D-Glucose 6-phosphate. ATP + alpha-D-Glucose <=> ADP + alpha-D-Glucose 6-phosphate (R01786, EC 2.7.1.2). Catalysed by glucokinase: CGQ24_04385, CGQ24_14605, CGQ24_16535.
* Galactan => D-Galactose. Galactan + H2O <=> D-Galactose + Galactan (R01105, EC 3.2.1.23). Catalysed by beta-galactosidase: CGQ24_06125.
* Sucrose => D-Glucose + D-Fructose. Sucrose + H2O <=> D-Fructose + D-Glucose (R00801, EC 3.2.1.20). Catalysed by alpha-glucosidase: CGQ24_09035, CGQ24_16825, CGQ24_16845, CGQ24_16855.
* D-Glucose 1-phosphate <=> UDP-glucose. UTP + D-Glucose 1-phosphate <=> Diphosphate + UDP-glucose (R00289, EC 2.7.7.9). Catalysed by UTP--glucose-1-phosphate uridylyltransferase: galU (CGQ24_11720).
* D-Glucose 1-phosphate <=> alpha-D-Glucose 6-phosphate (R00959, EC 5.4.2.2). Catalysed by phosphoglucomutase: CGQ24_00180.

Modules complete in this genome:
* Galactose degradation, Leloir pathway, galactose => alpha-D-glucose-1P (M00632)
* UDP-Gal biosynthesis, Gal => UDP-Gal (M00554)
